Path2Models BMID000000140818: Pantothenate and CoA biosynthesis
Organism: Bacillus cereus (strain Q1)
22 reactions and 48 genes.
The model assigns no subsystems; reactions are grouped by the KEGG pathway of their KEGG reaction, so a group may be only a fragment of its pathway. Arrows are two-way because the pipeline did not curate directions.

1. pyruvate:pyruvate acetaldehydetransferase (decarboxylating) (MNXR392_i), EC 2.2.1.6, 4.1.3.18
   H(+) + 2 pyruvate <-> CO(2) + 2-acetyllactate  (intracellular)
   Genes: BCQ_0386 or BCQ_0956 or BCQ_1470 or BCQ_1471 or BCQ_1851 or BCQ_1852 or MetaCyc_GJ7M_376_MONOMER or MetaCyc_GJ7M_943_MONOMER or MetaCyc_GJ7M_1457_MONOMER or MetaCyc_GJ7M_1458_MONOMER or MetaCyc_GJ7M_1838_MONOMER or MetaCyc_GJ7M_1839_MONOMER

2. 2,3-Dihydroxy-3-methylbutanoate:NADP+ oxidoreductase (isomerizing) (MNXR3145_i), EC 1.1.1.86
   H(+) + 2-acetyllactate + NADPH <-> NADP(+) + 2,3-dihydroxy-3-methylbutanoate  (intracellular)
   Genes: BCQ_1472 or BCQ_1853 or MetaCyc_GJ7M_1459_MONOMER or MetaCyc_GJ7M_1840_MONOMER

3. 2,3-Dihydroxy-3-methylbutanoate hydro-lyase (MNXR1535_i), EC 4.2.1.9
   2,3-dihydroxy-3-methylbutanoate <-> H2O + 3-methyl-2-oxobutanoate  (intracellular)
   Genes: BCQ_1854 or MetaCyc_GJ7M_1841_MONOMER

4. L-Valine:2-oxoglutarate aminotransferase (MNXR32586_i), EC 2.6.1.42, 2.6.1.6
   3-methyl-2-oxobutanoate + L-glutamate <-> L-valine zwitterion + 2-oxoglutarate  (intracellular)
   Genes: BCQ_1469 or BCQ_1850 or BCQ_3952 or MetaCyc_GJ7M_1456_MONOMER or MetaCyc_GJ7M_1837_MONOMER

5. 5,10-Methylenetetrahydrofolate:3-methyl-2-oxobutanoate hydroxymethyltransferase (MNXR3626_i), EC 2.1.2.11
   (6R)-5,10-methylenetetrahydrofolate + H2O + 3-methyl-2-oxobutanoate <-> (6S)-5,6,7,8-tetrahydrofolate + 2-dehydropantoate  (intracellular)
   Genes: BCQ_1608 or MetaCyc_GJ7M_1595_MONOMER

6. (R)-Pantoate:NADP+ 2-oxidoreductase (MNXR1788_i), EC 1.1.1.169
   H(+) + NADPH + 2-dehydropantoate <-> NADP(+) + (R)-pantoate  (intracellular)
   Genes: BCQ_1877 or BCQ_3706 or MetaCyc_GJ7M_1864_MONOMER or MetaCyc_GJ7M_3694_MONOMER

7. (R)-Pantoate:beta-alanine ligase (AMP-forming) (MNXR4088_i), EC 6.3.2.1
   H(+) + diphosphate(3-) + AMP + (R)-pantothenate <-> beta-alanine zwitterion + ATP + (R)-pantoate  (intracellular)
   Genes: BCQ_1609 or MetaCyc_GJ7M_1596_MONOMER

8. L-aspartate 1-carboxy-lyase (beta-alanine-forming) (MNXR855_i), EC 4.1.1.11, 4.1.1.15
   H(+) + L-aspartate(1-) <-> CO(2) + beta-alanine zwitterion  (intracellular)
   Genes: BCQ_1610 or MetaCyc_GJ7M_1597_MONOMER

9. Pantothenate amidohydrolase (MNXR6078_i), EC 3.5.1.22
   H2O + (R)-pantothenate <-> beta-alanine zwitterion + (R)-pantoate  (intracellular)
   Genes: BCQ_1609

10. (R)-4-phosphopantoate:beta-alanine ligase (AMP-forming) (MNXR9115_i), EC 6.3.2.36
   H(+) + diphosphate(3-) + AMP + (R)-4'-phosphopantothenate <-> beta-alanine zwitterion + (R)-4-phosphonatopantoate + ATP  (intracellular)
   Genes: MetaCyc_GJ7M_3642_MONOMER

11. N-[(R)-4'-Phosphopantothenoyl]-L-cysteine carboxy-lyase (MNXR4382_i), EC 4.1.1.36
   H(+) + N-[(R)-4-phosphonatopantothenoyl]-L-cysteinate <-> CO(2) + D-pantetheine 4'-phosphate  (intracellular)
   Genes: BCQ_3654 or MetaCyc_GJ7M_3642_MONOMER

12. ATP:pantothenate 4'-phosphotransferase (MNXR5843_i), EC 2.7.1.33, 2.7.1.34
   H(+) + D-pantetheine 4'-phosphate + ADP <-> pantetheine + ATP  (intracellular)
   Genes: BCQ_0075 or BCQ_2736

13. ATP:pantetheine-4'-phosphate adenylyltransferase (MNXR4514_i), EC 2.7.7.3
   H(+) + ATP + D-pantetheine 4'-phosphate <-> diphosphate(3-) + 3'-dephospho-CoA(2-)  (intracellular)
   Genes: BCQ_3716 or MetaCyc_GJ7M_3704_MONOMER

14. ATP:dephospho-CoA 3'-phosphotransferase (MNXR1772_i), EC 2.7.1.24
   H(+) + CoA + ADP <-> ATP + 3'-dephospho-CoA(2-)  (intracellular)
   Genes: BCQ_4387 or MetaCyc_GJ7M_4375_MONOMER

15. Dephospho-CoA nucleotidohydrolase (MNXR1773_i), EC 3.6.1.9
   H2O + 3'-dephospho-CoA(2-) <-> 2 H(+) + AMP + D-pantetheine 4'-phosphate  (intracellular)
   Genes: BCQ_3716

16. [Acyl-carrier-protein] 4'-pantetheine-phosphohydrolase (MNXR35616_i), EC 3.1.4.14
   H2O + holo-[acyl-carrier protein] <-> apo-[acyl-carrier protein] + D-pantetheine 4'-phosphate  (intracellular)

17. CoA:apo-[acyl-carrier-protein] pantetheinephosphotransferase (MNXR35618_i), EC 2.7.8.-, 2.7.8.7
   CoA + apo-[acyl-carrier protein] <-> adenosine 3',5'-bisphosphate + holo-[acyl-carrier protein]  (intracellular)
   Genes: BCQ_0266 or BCQ_2301 or MetaCyc_GJ7M_262_MONOMER or MetaCyc_GJ7M_2288_MONOMER

18. (R)-4'-Phosphopantothenate:L-cysteine ligase (MNXR4401_i), EC 6.3.2.5
   H(+) + diphosphate(3-) + AMP + N-[(R)-4-phosphonatopantothenoyl]-L-cysteinate <-> ATP + (R)-4'-phosphopantothenate + L-cysteine zwitterion  (intracellular)
   Genes: BCQ_3654

19. (R)-4'-Phosphopantothenate:L-cysteine ligase (MNXR4400_i), EC 6.3.2.5
   (R)-4'-phosphopantothenate + L-cysteine zwitterion + CTP(3-) <-> H(+) + diphosphate(3-) + CMP + N-[(R)-4-phosphonatopantothenoyl]-L-cysteinate  (intracellular)
   Genes: BCQ_3654 or MetaCyc_GJ7M_3642_MONOMER

20. ATP:pantothenate 4'-phosphotransferase (MNXR15661_i), EC 2.7.1.33
   H(+) + N-[(R)-4-phosphonatopantothenoyl]-L-cysteinate + ADP <-> ATP + N-[(R)-pantothenoyl]-L-cysteinate  (intracellular)
   Genes: BCQ_0075 or BCQ_2736

21. ATP:pantothenate 4'-phosphotransferase (MNXR4362_i), EC 2.7.1.33
   H(+) + (R)-4'-phosphopantothenate + ADP <-> ATP + (R)-pantothenate  (intracellular)
   Genes: BCQ_0075 or BCQ_2736 or MetaCyc_GJ7M_73_MONOMER or MetaCyc_GJ7M_2723_MONOMER

22. 5,6-Dihydrouracil:NAD+ oxidoreductase (MNXR5810_i), EC 1.3.1.1
   H(+) + NADH(2-) + uracil <-> 5,6-dihydrouracil + NAD(+)  (intracellular)
   Genes: MetaCyc_GJ7M_2999_MONOMER